Gut microbiome atlas model msp_1979: Pantothenate and CoA biosynthesis
Organism: Lachnospiraceae bacterium UBA3273 (metagenomic species pangenome msp_1979)
14 reactions.
The model file names no subsystems; reactions are grouped by the subsystem or pathway that their identifiers have in BiGG, VMH, KEGG or MetaCyc, so a group may be only a fragment of its pathway.

reaction | equation | compartment | EC | gene rule | PMID
2-Acetolactate pyruvate-lyase (carboxylating) | 2 Pyruvate + H+ -> CO2 + ALCTT | cytosol | 2.2.1.6, 4.1.3.18 | - | -
2,3-Dihydroxy-3-methylbutanoate:NADP+ oxidoreductase (isomerizing) | NADPH + H+ + ALCTT -> NADP + 2,3-Dihydroxy-isovalerate | cytosol | 1.1.1.86 | - | -
2,3-Dihydroxy-3-methylbutanoate hydro-lyase | 2,3-Dihydroxy-isovalerate -> H2O + 3-Methyl-2-oxobutanoate | cytosol | 4.2.1.9 | - | -
5,10-Methylenetetrahydrofolate:3-methyl-2-oxobutanoate | H2O + 3-Methyl-2-oxobutanoate + 5-10-Methylenetetrahydrofolate <-> Tetrahydrofolate + 2-Dehydropantoate | cytosol | 2.1.2.11 | - | -
(R)-Pantoate:NADP+ 2-oxidoreductase | NADPH + H+ + 2-Dehydropantoate -> NADP + Pantoate | cytosol | 1.1.1.169 | - | -
ATP:pantothenate 4'-phosphotransferase | ATP + Pantetheine -> ADP + Phosphopantetheine | cytosol | 2.7.1.33, 2.7.1.34 | - | -
ATP:pantetheine-4'-phosphate adenylyltransferase | ATP + Phosphopantetheine <-> PPi + Dephospho-CoA | cytosol | 2.7.7.3 | - | -
ATP:dephospho-CoA 3'-phosphotransferase | ATP + Dephospho-CoA -> ADP + CoA | cytosol | 2.7.1.24 | - | -
Dephospho-CoA nucleotidohydrolase | H2O + Dephospho-CoA -> AMP + Phosphopantetheine | cytosol | 3.6.1.9 | - | -
ATP:pantothenate 4'-phosphotransferase | ATP + N-Pantothenoylcysteine <-> ADP + (R)-4'-Phosphopantothenoyl-L-cysteine | cytosol | 2.7.1.33 | - | -
N-[(R)-4'-Phosphopantothenoyl]-L-cysteine carboxy-lyase | H+ + (R)-4'-Phosphopantothenoyl-L-cysteine -> CO2 + Phosphopantetheine | cytosol | 4.1.1.36 | - | -
CoA:apo-[acyl-carrier-protein] pantetheinephosphotransferase | CoA + apo-ACP -> Adenosine 3-5-bisphosphate + ACP | cytosol | 2.7.8.7 | - | -
ATP:pantothenate 4'-phosphotransferase | ATP + PAN -> ADP + 4-phosphopantothenate | cytosol | 2.7.1.33 | - | -
phosphopantothenate-cysteine ligase | CTP + L-Cysteine + 4-phosphopantothenate -> PPi + CMP + (R)-4'-Phosphopantothenoyl-L-cysteine | cytosol | 6.3.2.5 | - | -